NAD Metabolism in Hoeflea olei JC234
Subsystem of EMBL GEMs Hoeflea olei JC234, a genome-scale metabolic model of Hoeflea olei JC234. It holds 3 reactions and 3 genes.
The model file names no subsystems; reactions are grouped by the subsystem or pathway that their identifiers have in BiGG, VMH, KEGG or MetaCyc, so a group may be only a fragment of its pathway.

1. Nicotinate-mononucleotide adenylyltransferase, EC 6.3.5.1
   ATP + Deamino-NAD+ + L-Glutamine + H2O → AMP + L-Glutamate + H+ + Nicotinamide adenine dinucleotide + Diphosphate  (cytosol)
   Genes: WP_066178477.1

2. Purine nucleoside phosphorylase, EC 2.4.2.1
   Phosphate + N Ribosylnicotinamide C11H15N2O5 ⇌ H+ + Nicotinamide + Alpha-D-Ribose 1-phosphate  (cytosol)
   Genes: WP_066177460.1

3. NMN synthetase, EC 2.4.2.12
   H+ + Nicotinamide + 5-Phospho-alpha-D-ribose 1-diphosphate → NMN + Diphosphate  (cytosol)
   Genes: WP_066182967.1